lactis_Fisetin (AndrasHartmann/OptPipe): Amino Acid Metabolism
Organism: Lactococcus lactis
51 reactions and 41 genes.

1. 2 hydroxy 3 methylbutanoate dehydrogenase
   3 Methyl 2 oxobutanoate + H + Nicotinamide adenine dinucleotide reduced ⇌ 2 hydroxy 3 methyl butanoate + NAD+  (cytoplasm)
   Genes: llmg_1131

2. 2 hydroxy 3 methylpentanoate dehydrogenase
   S 3 Methyl 2 oxopentanoate + H + Nicotinamide adenine dinucleotide reduced ⇌ 2 hydroxy 3 methyl pentanoate + NAD+  (cytoplasm)
   Genes: llmg_1131

3. 3 methyl 2 oxopentanoate decarboxylase, EC 4.1.1.72
   S 3 Methyl 2 oxopentanoate + H → 2_Methylbutanal + CO2  (cytoplasm)

4. 2 methylbutanal dehydrogenase acid forming
   2_Methylbutanal + H2O + NAD+ ⇌ 2 methyl butanoic acid + 2 H + Nicotinamide adenine dinucleotide reduced  (cytoplasm)

5. 2 methylbutanoic acid transport H symport
   2 methyl butanoic acid [cytoplasm] + H [cytoplasm] ⇌ 2 methyl butanoic acid [extracellular] + H [extracellular]

6. 2 methylbutanal transport
   2_Methylbutanal [cytoplasm] ⇌ 2_Methylbutanal [extracellular]

7. 2 oxoglutarate transport inout via proton symport
   2_Oxoglutarate [extracellular] + H [extracellular] ⇌ 2_Oxoglutarate [cytoplasm] + H [cytoplasm]

8. acetyldiaminopimelate transaminase
   2_Oxoglutarate + N6 Acetyl LL 2 6 diaminoheptanedioate + H ⇌ N Acetyl L 2 amino 6 oxopimelate + L_Glutamate  (cytoplasm)

9. aspartate transaminase
   4 Hydroxy L glutamate + 2_Oxoglutarate ⇌ D 4 Hydroxy 2 oxoglutarate + L_Glutamate  (cytoplasm)
   Genes: llmg_2019

10. aspartate transaminase
   2_Oxoglutarate + L_Cysteine + H ⇌ L_Glutamate + Mercaptopyruvate  (cytoplasm)
   Genes: llmg_2019

11. aspartate transaminase
   2_Oxoglutarate + L_Tyrosine ⇌ 3 4 Hydroxyphenyl pyruvate + L_Glutamate  (cytoplasm)
   Genes: llmg_0066 or llmg_2019

12. tyrosine transaminase, EC 2.6.1.1, 2.6.1.5, 2.6.1.57
   2_Oxoglutarate + L_Tyrosine ⇌ 3 4 Hydroxyphenyl pyruvate + L_Glutamate  (cytoplasm)
   Genes: llmg_1298

13. aspartate transaminase
   2_Oxoglutarate + L_Phenylalanine ⇌ L_Glutamate + Phenylpyruvate  (cytoplasm)
   Genes: llmg_0066 or llmg_2019

14. glutamate 5 kinase, EC 2.7.2.11
   ATP + L_Glutamate → ADP + L Glutamate 5 phosphate  (cytoplasm)
   Genes: llmg_0885

15. leucine transaminase, EC 2.6.1.42, 2.6.1.6, 2.6.1.67
   2_Oxoglutarate + L_Leucine ⇌ 4 Methyl 2 oxopentanoate + L_Glutamate  (cytoplasm)
   Genes: llmg_1181

16. L 2 hydroxyisocaproate dehydrogenase
   4 Methyl 2 oxopentanoate + H + Nicotinamide adenine dinucleotide reduced ⇌ L 2 hydroxyisocaproate + NAD+  (cytoplasm)
   Genes: llmg_1131

17. 2 oxoisovalerate dehydrogenase acylating 4 methyl 2 oxopentaoate
   4 Methyl 2 oxopentanoate + Coenzyme_A + NAD+ ⇌ CO2 + Isovaleryl_CoA + Nicotinamide adenine dinucleotide reduced  (cytoplasm)
   Genes: (llmg_0073 and llmg_0074) and llmg_0072 and llmg_0071 Closed in the default model.

18. isovaleryl coa phosphotransacetylation
   Isovaleryl_CoA + Phosphate → Coenzyme_A + isovaleryl_phosphate  (cytoplasm)
   Genes: llmg_0763

19. 2 oxoisovalerate dehydrogenase acylating 3 methyl 2 oxobutanoate, EC 1.2.1.25
   3 Methyl 2 oxobutanoate + Coenzyme_A + NAD+ → CO2 + Isobutyryl_CoA + Nicotinamide adenine dinucleotide reduced  (cytoplasm)
   Genes: (llmg_0073 and llmg_0074) and llmg_0072 and llmg_0071 Closed in the default model.

20. isobutyryl phosphotransacetylase
   Isobutyryl_CoA + Phosphate → Coenzyme_A + isobutyryl_phosphate  (cytoplasm)
   Genes: llmg_0763

21. 2 oxoisovalerate dehydrogenase acylating 3 methyl 2 oxopentanoate, EC 1.2.1, 1.2.1.25
   S 3 Methyl 2 oxopentanoate + Coenzyme_A + NAD+ → 2 Methylbutanoyl CoA + CO2 + Nicotinamide adenine dinucleotide reduced  (cytoplasm)
   Genes: (llmg_0073 and llmg_0074) and llmg_0072 and llmg_0071 Closed in the default model.

22. 2 oxobutanoyl coa phosphotransacetylation
   2 Methylbutanoyl CoA + Phosphate → 2 methylbutanoyl p + Coenzyme_A  (cytoplasm)
   Genes: llmg_0763

23. 2 methylbutanoyl p acyl kinase
   2 methylbutanoyl p + ADP → 2 methyl butanoic acid + ATP  (cytoplasm)
   Genes: llmg_2288 or llmg_2289

24. isobutyryl p acyl kinase
   ADP + isobutyryl_phosphate → 2 methylpropanoic acid + ATP  (cytoplasm)
   Genes: llmg_2288 or llmg_2289

25. 2 methylpropanoic acid transport H symport
   2 methylpropanoic acid [cytoplasm] + H [cytoplasm] ⇌ 2 methylpropanoic acid [extracellular] + H [extracellular]

26. isovaleryl p acyl kinase
   ADP + isovaleryl_phosphate → 3 methylbutanoic acid + ATP  (cytoplasm)
   Genes: llmg_2288 or llmg_2289

27. Phenylpyruvate decarboxylase
   H + Phenylpyruvate → CO2 + Phenylacetaldehyde  (cytoplasm)
   Genes: llmg_2197

28. phenylpyruvate oxidation chemical
   O2 + Phenylpyruvate → Benzaldehyde + H + Oxalate  (cytoplasm)

29. L alanine transport inout via proton symport
   L_Alanine [extracellular] + H [extracellular] ⇌ L_Alanine [cytoplasm] + H [cytoplasm]
   Genes: llmg_0375 or llmg_0376

30. anthranilate synthase
   Chorismate + L_Glutamine → Anthranilate + L_Glutamate + H + Pyruvate  (cytoplasm)
   Genes: llmg_1030 and llmg_1031

31. anthranilate phosphoribosyltransferase, EC 2.4.2.18
   Anthranilate + 5 Phospho alpha D ribose 1 diphosphate → Diphosphate + N 5 Phospho D ribosyl anthranilate  (cytoplasm)
   Genes: llmg_1032

32. phosphoribosylanthranilate isomerase, EC 5.3.1.24
   N 5 Phospho D ribosyl anthranilate ⇌ 1 2 Carboxyphenylamino 1 deoxy D ribulose 5 phosphate  (cytoplasm)
   Genes: llmg_1039

33. indole 3 glycerol phosphate synthase, EC 4.1.1.48
   1 2 Carboxyphenylamino 1 deoxy D ribulose 5 phosphate + H → C 3 Indolyl glycerol 3 phosphate + CO2 + H2O  (cytoplasm)
   Genes: llmg_1038

34. tryptophan synthase indoleglycerol phosphate, EC 4.2.1.20
   C 3 Indolyl glycerol 3 phosphate + L_Serine → Glyceraldehyde 3 phosphate + H2O + L_Tryptophan  (cytoplasm)
   Genes: llmg_1041 and llmg_1042

35. Tryptophanyl tRNA synthetase, EC 6.1.1.2
   ATP + tRNA Trp + L_Tryptophan → AMP + H + Diphosphate + L Tryptophanyl tRNA Trp  (cytoplasm)
   Genes: llmg_0079

36. Aspartyl tRNA synthetase, EC 6.1.1.12, 6.1.1.23
   L_Aspartate + ATP + tRNA Asp → AMP + L Aspartyl tRNA Asp + H + Diphosphate  (cytoplasm)
   Genes: llmg_2215

37. chorismate mutase, EC 5.4.99.5
   Chorismate → Prephenate  (cytoplasm)
   Genes: llmg_2481

38. 3 dehydroquinate synthase, EC 4.2.3.4
   2 Dehydro 3 deoxy D arabino heptonate 7 phosphate → 3_Dehydroquinate + Phosphate  (cytoplasm)
   Genes: llmg_1938

39. imidazoleglycerol phosphate dehydratase, EC 4.2.1.19
   D erythro 1 Imidazol 4 yl glycerol 3 phosphate + H → H2O + 3 Imidazol 4 yl 2 oxopropyl phosphate  (cytoplasm)
   Genes: llmg_1294

40. Leucyl tRNA synthetase, EC 6.1.1.4
   ATP + L_Leucine + tRNA Leu → AMP + H + L Leucyl tRNA Leu + Diphosphate  (cytoplasm)
   Genes: llmg_1741

41. O Acetyl L homoserine acetate lyase adding methanethiol
   O Acetyl L homoserine + Hydrogen_sulfide ⇌ Acetate + H + L_Homocysteine  (cytoplasm)
   Genes: llmg_0091

42. methionine adenosyltransferase, EC 2.5.1.6
   ATP + H2O + L_Methionine → S Adenosyl L methionine + Phosphate + Diphosphate  (cytoplasm)
   Genes: llmg_2160

43. ribosylhomocysteinase
   H2O + S Ribosyl L homocysteine → L_Homocysteine + D_Ribose  (cytoplasm)

44. L serine deaminase, EC 4.3.1.15, 4.3.1.17, 4.3.1.19
   L_Serine → Ammonium + Pyruvate  (cytoplasm)
   Genes: llmg_1732 and llmg_1733

45. shikimate kinase, EC 2.7.1.71
   ATP + Shikimate → ADP + H + Shikimate 5 phosphate  (cytoplasm)
   Genes: llmg_1925

46. threonine synthase, EC 4.2.3.1
   H2O + O Phospho L homoserine → Phosphate + L_Threonine  (cytoplasm)
   Genes: llmg_2387

47. threonine aldolase, EC 4.1.2.48, 4.1.2.5
   L_Threonine ⇌ Acetaldehyde + Glycine  (cytoplasm)
   Genes: llmg_0563

48. L threonine deaminase, EC 4.3.1.19
   L_Threonine → 2_Oxobutanoate + Ammonium  (cytoplasm)
   Genes: llmg_1278 or llmg_1279 or llmg_1276

49. Threonyl tRNA synthetase, EC 6.1.1.3
   ATP + L_Threonine + tRNA Thr → AMP + H + Diphosphate + L Threonyl tRNA Thr  (cytoplasm)
   Genes: llmg_2169

50. tryptophan synthase indole, EC 4.2.1.122, 4.2.1.20
   Indole + L_Serine → H2O + L_Tryptophan  (cytoplasm)
   Genes: llmg_1041 and llmg_1042

51. Tyrosyl tRNA synthetase, EC 6.1.1.1
   ATP + tRNA Tyr + L_Tyrosine → AMP + H + Diphosphate + L Tyrosyl tRNA Tyr  (cytoplasm)
   Genes: llmg_0401

Genes: llmg_1131, llmg_2288, llmg_2289, llmg_0375, llmg_0376, llmg_1032, llmg_1030, llmg_1031, llmg_2019, llmg_0066, llmg_2215, llmg_2481, llmg_1938, llmg_0885, llmg_1294, llmg_1038, llmg_1181, llmg_1741, llmg_0091, llmg_2160, llmg_0073, llmg_0074, llmg_0072, llmg_0071, llmg_2197, llmg_1039, llmg_0763, llmg_1732, llmg_1733, llmg_1925, llmg_0563, llmg_1278, llmg_1279, llmg_1276, llmg_2387, llmg_2169, llmg_1041, llmg_1042, llmg_0079, llmg_1298, llmg_0401